# Biosynthesis of cofactors - Pseudomonas mandelii (part 2 of 2)
KEGG pathway pman01240
Organism: Pseudomonas mandelii (Prokaryotes > Bacteria > other Gammaproteobacteria > Pseudomonas)
The steps and any description are KEGG's general ones. This genome's genes are matched to them by orthology.

Pyrimidine ribonucleotide biosynthesis, UMP => UDP/UTP,CDP/CTP (module M00052, complete in this genome)
(3) UTP => CTP. ATP + UTP + Ammonia <=> ADP + Orthophosphate + CTP (R00571, EC 6.3.4.2). Catalysed by CTP synthase: pyrG (OU5_2279). Alternatively: ATP + UTP + L-Glutamine + H2O <=> ADP + Orthophosphate + CTP + L-Glutamate (R00573, EC 6.3.4.2). Catalysed by CTP synthase: pyrG.
(4) CTP <=> CDP. ATP + CDP <=> ADP + CTP (R00570, EC 2.7.4.6). Catalysed by nucleoside-diphosphate kinase: ndk.

NAD biosynthesis, aspartate => quinolinate => NAD (module M00115, complete in this genome)
(1) L-Aspartate => Iminoaspartate. L-Aspartate + Oxygen <=> Iminoaspartate + Hydrogen peroxide (R00481, EC 1.4.3.16). Catalysed by L-aspartate oxidase: OU5_2015.
(2) Iminoaspartate => Quinolinate. Quinolinate + 2 H2O + Orthophosphate <=> Iminoaspartate + Glycerone phosphate (R04292, EC 2.5.1.72). Catalysed by quinolinate synthase: nadA (OU5_4887).
(3) Quinolinate => Nicotinate D-ribonucleotide. Nicotinate D-ribonucleotide + Diphosphate + CO2 <=> Quinolinate + 5-Phospho-alpha-D-ribose 1-diphosphate (R03348, EC 2.4.2.19). Catalysed by nicotinate-nucleotide pyrophosphorylase (carboxylating): OU5_2623.
(4) Nicotinate D-ribonucleotide => Deamino-NAD+. ATP + Nicotinate D-ribonucleotide <=> Diphosphate + Deamino-NAD+ (R03005, EC 2.7.7.18). Catalysed by nicotinate-nucleotide adenylyltransferase: OU5_4207.
(5) Deamino-NAD+ => NAD+. ATP + Deamino-NAD+ + Ammonia <=> AMP + Diphosphate + NAD+ (R00189, EC 6.3.1.5). Catalysed by NAD+ synthase: nadE (OU5_2908).

Pantothenate biosynthesis, valine/L-aspartate => pantothenate (module M00119, complete in this genome)
(1) L-Valine <=> 3-Methyl-2-oxobutanoic acid. L-Valine + 2-Oxoglutarate <=> 3-Methyl-2-oxobutanoic acid + L-Glutamate (R01214, EC 2.6.1.42). Catalysed by branched-chain amino acid aminotransferase: OU5_6087.
(2) 3-Methyl-2-oxobutanoic acid => 2-Dehydropantoate. 5,10-Methylenetetrahydrofolate + 3-Methyl-2-oxobutanoic acid + H2O <=> Tetrahydrofolate + 2-Dehydropantoate (R01226, EC 2.1.2.11). Catalysed by 3-methyl-2-oxobutanoate hydroxymethyltransferase: panB (OU5_4376).
(3) 2-Dehydropantoate => (R)-Pantoate. (R)-Pantoate + NADP+ <=> 2-Dehydropantoate + NADPH + H+ (R02472, EC 1.1.1.169). Catalysed by 2-dehydropantoate 2-reductase: OU5_1558, OU5_1592, OU5_4862.
(4) New starting compound: L-Aspartate => beta-Alanine. L-Aspartate <=> beta-Alanine + CO2 (R00489, EC 4.1.1.11). Catalysed by aspartate 1-decarboxylase: panD (OU5_4374).
(5) (R)-Pantoate + beta-Alanine => Pantothenate. ATP + (R)-Pantoate + beta-Alanine <=> AMP + Diphosphate + Pantothenate (R02473, EC 6.3.2.1). Catalysed by pantoate--beta-alanine ligase: panC (OU5_4375).

Biotin biosynthesis, pimeloyl-ACP/CoA => biotin (module M00123, complete in this genome)
(1) Pimeloyl-[acyl-carrier protein] => 8-Amino-7-oxononanoate. Pimeloyl-[acyl-carrier protein] + L-Alanine <=> 8-Amino-7-oxononanoate + Acyl-carrier protein + CO2 (R10124, EC 2.3.1.47). Catalysed by 8-amino-7-oxononanoate synthase: OU5_1602, OU5_4001.
(2) New starting compound: Pimeloyl-CoA => 8-Amino-7-oxononanoate. Pimeloyl-CoA + L-Alanine <=> 8-Amino-7-oxononanoate + CoA + CO2 (R03210, EC 2.3.1.47). Catalysed by 8-amino-7-oxononanoate synthase: OU5_1602, OU5_4001.
(3) 8-Amino-7-oxononanoate => 7,8-Diaminononanoate. S-Adenosyl-L-methionine + 8-Amino-7-oxononanoate <=> S-Adenosyl-4-methylthio-2-oxobutanoate + 7,8-Diaminononanoate (R03231, EC 2.6.1.62). Catalysed by adenosylmethionine---8-amino-7-oxononanoate aminotransferase: OU5_3890.
(4) 7,8-Diaminononanoate => Dethiobiotin. ATP + 7,8-Diaminononanoate + CO2 <=> ADP + Orthophosphate + Dethiobiotin (R03182, EC 6.3.3.3). Catalysed by dethiobiotin synthetase: OU5_4004.
(5) Dethiobiotin => Biotin. Dethiobiotin + Sulfur donor + 2 S-Adenosyl-L-methionine + 2 e- + 2 H+ <=> Biotin + 2 L-Methionine + 2 5'-Deoxyadenosine (R01078, EC 2.8.1.6). Catalysed by biotin synthase: OU5_4000.

Molybdenum cofactor biosynthesis, GTP => molybdenum cofactor (module M00880, complete in this genome)
(1) GTP => (8S)-3',8-Cyclo-7,8-dihydroguanosine 5'-triphosphate. GTP + S-Adenosyl-L-methionine + Reduced acceptor <=> (8S)-3',8-Cyclo-7,8-dihydroguanosine 5'-triphosphate + 5'-Deoxyadenosine + L-Methionine + Acceptor (R09394, EC 4.1.99.22). Catalysed by GTP 3',8-cyclase: moaA1 (OU5_0426), OU5_1791.
(2) (8S)-3',8-Cyclo-7,8-dihydroguanosine 5'-triphosphate => Precursor Z. (8S)-3',8-Cyclo-7,8-dihydroguanosine 5'-triphosphate + H2O <=> Precursor Z + Diphosphate (R11372, EC 4.6.1.17). Catalysed by cyclic pyranopterin monophosphate synthase: OU5_2442.
(3) Precursor Z => Molybdopterin. Precursor Z + 2 Thiocarboxy-[sulfur-carrier protein] <=> Molybdopterin + 2 Sulfur-carrier protein (R09395, EC 2.8.1.12). Catalysed by molybdopterin synthase catalytic subunit: moaE (OU5_2440).
(4) Molybdopterin => Adenylated molybdopterin. ATP + Molybdopterin <=> Diphosphate + Adenylated molybdopterin (R09726, EC 2.7.7.75). Catalysed by molybdopterin adenylyltransferase: moaB2 (OU5_0442), OU5_1511.
(5) Adenylated molybdopterin => Molybdoenzyme molybdenum cofactor. Adenylated molybdopterin + Molybdate <=> Molybdoenzyme molybdenum cofactor + AMP + H2O (R09735, EC 2.10.1.1). Catalysed by molybdopterin molybdotransferase: moeA1 (OU5_0441), OU5_1510.

Adenine ribonucleotide biosynthesis, IMP => ADP,ATP (module M00049, complete in this genome)
(1) IMP => N6-(1,2-Dicarboxyethyl)-AMP. GTP + IMP + L-Aspartate <=> GDP + Orthophosphate + N6-(1,2-Dicarboxyethyl)-AMP (R01135, EC 6.3.4.4). Catalysed by adenylosuccinate synthase: purA (OU5_2928).
(2) N6-(1,2-Dicarboxyethyl)-AMP => AMP. N6-(1,2-Dicarboxyethyl)-AMP <=> Fumarate + AMP (R01083, EC 4.3.2.2). Catalysed by adenylosuccinate lyase: OU5_1181.
(3) AMP => ADP. ATP + AMP <=> 2 ADP (R00127, EC 2.7.4.3). Catalysed by adenylate kinase: adk (OU5_2329).
(4) ADP => ATP. ATP + NDP <=> ADP + Nucleoside triphosphate (R00331, EC 2.7.4.6). Catalysed by nucleoside-diphosphate kinase: ndk.

Lipoic acid biosynthesis, plants and bacteria, octanoyl-ACP => dihydrolipoyl-E2/H (module M00881, complete in this genome)
(1) Octanoyl-[acp] => [Lipoyl-carrier protein E2]-N6-octanoyl-L-lysine. Octanoyl-[acp] + Lipoyl-carrier protein E2 <=> [Lipoyl-carrier protein E2]-N6-octanoyl-L-lysine + Acyl-carrier protein (R12427, EC 2.3.1.181). Catalysed by lipoyl(octanoyl) transferase: lipB (OU5_4216).
(2) [Lipoyl-carrier protein E2]-N6-octanoyl-L-lysine => Enzyme N6-(dihydrolipoyl)lysine. [Lipoyl-carrier protein E2]-N6-octanoyl-L-lysine + [Fe-S] cluster scaffold protein carrying a [4Fe-4S]2+ cluster + 2 S-Adenosyl-L-methionine + 2 Reduced [2Fe-2S] ferredoxin + 8 H+ <=> Enzyme N6-(dihydrolipoyl)lysine + [Fe-S] cluster scaffold protein + 2 Hydrogen sulfide + 4 Fe2+ + 2 L-Methionine + 2 5'-Deoxyadenosine + 2 Oxidized [2Fe-2S] ferredoxin (R12423, EC 2.8.1.8). Catalysed by lipoyl synthase: lipA (OU5_4217).
(3) From the substrate of step 1: Octanoyl-[acp] => [Glycine cleavage system H]-N6-octanoyl-L-lysine. Octanoyl-[acp] + Glycine cleavage system H <=> [Glycine cleavage system H]-N6-octanoyl-L-lysine + Acyl-carrier protein (R12428, EC 2.3.1.181). Catalysed by lipoyl(octanoyl) transferase: lipB.
(4) [Glycine cleavage system H]-N6-octanoyl-L-lysine => Dihydrolipoylprotein. [Glycine cleavage system H]-N6-octanoyl-L-lysine + [Fe-S] cluster scaffold protein carrying a [4Fe-4S]2+ cluster + 2 S-Adenosyl-L-methionine + 2 Reduced [2Fe-2S] ferredoxin + 8 H+ <=> Dihydrolipoylprotein + [Fe-S] cluster scaffold protein + 2 Hydrogen sulfide + 4 Fe2+ + 2 L-Methionine + 2 5'-Deoxyadenosine + 2 Oxidized [2Fe-2S] ferredoxin (R12424, EC 2.8.1.8). Catalysed by lipoyl synthase: lipA.

Glutathione biosynthesis, glutamate => glutathione (module M00118, complete in this genome)
(1) L-Glutamate => gamma-L-Glutamyl-L-cysteine. ATP + L-Glutamate + L-Cysteine <=> ADP + Orthophosphate + gamma-L-Glutamyl-L-cysteine (R00894, EC 6.3.2.2). Catalysed by glutamate---cysteine ligase: gshA (OU5_3228).
(2) gamma-L-Glutamyl-L-cysteine => Glutathione. ATP + gamma-L-Glutamyl-L-cysteine + Glycine <=> ADP + Orthophosphate + Glutathione (R00497, EC 6.3.2.3). Catalysed by glutathione synthase: OU5_3860.

Cobalamin biosynthesis, anaerobic, uroporphyrinogen III => sirohydrochlorin => cobyrinate a,c-diamide (module M00924, partly present)
(1) Uroporphyrinogen III => Precorrin 2. Reaction R03194 (cysG, nirE, OU5_5404, OU5_P0216, OU5_3681), as in step 1 of module M00925.
(2) Precorrin 2 => Sirohydrochlorin. Reaction R03947 (cysG), as in step 7 of module M00846.
(3) Sirohydrochlorin => Cobalt-sirohydrochlorin. Reaction R05807. No gene is listed for this step.
(4) Cobalt-sirohydrochlorin => Cobalt-factor III. Cobalt-sirohydrochlorin + S-Adenosyl-L-methionine <=> Cobalt-factor III + S-Adenosyl-L-homocysteine (R05808, EC 2.1.1.151). Catalysed by precorrin-2/cobalt-factor-2 C20-methyltransferase: cobI.
(5) Cobalt-factor III => Cobalt-precorrin 4. S-Adenosyl-L-methionine + Cobalt-factor III + Reduced acceptor <=> S-Adenosyl-L-homocysteine + Cobalt-precorrin 4 + Acceptor (R11580, EC 2.1.1.272). Catalysed by cobalt-precorrin 5A hydrolase / cobalt-factor III methyltransferase / precorrin-3B C17-methyltransferase: OU5_2846.
(6) Cobalt-precorrin 4 => Cobalt-precorrin 5A. Cobalt-precorrin 4 + S-Adenosyl-L-methionine <=> Cobalt-precorrin 5A + S-Adenosyl-L-homocysteine (R05810, EC 2.1.1.271). Catalysed by precorrin-4/cobalt-precorrin-4 C11-methyltransferase: OU5_0080.
(7) Cobalt-precorrin 5A => Cobalt-precorrin 5B. Cobalt-precorrin 5A + H2O <=> Cobalt-precorrin 5B + Acetaldehyde (R07772, EC 3.7.1.12). Catalysed by cobalt-precorrin 5A hydrolase: OU5_0081; cobalt-precorrin 5A hydrolase / cobalt-factor III methyltransferase / precorrin-3B C17-methyltransferase: OU5_2846.
(8) Cobalt-precorrin 5B => Cobalt-precorrin 6. Cobalt-precorrin 5B + S-Adenosyl-L-methionine <=> Cobalt-precorrin 6 + S-Adenosyl-L-homocysteine (R07773, EC 2.1.1.195). Catalysed by cobalt-precorrin-5B (C1)-methyltransferase: cbiD (OU5_2852).
(9) Cobalt-precorrin 6 => Cobalt-dihydro-precorrin 6. Cobalt-precorrin 6 + NADH + H+ <=> Cobalt-dihydro-precorrin 6 + NAD+ (R05812, EC 1.3.1.106). Catalysed by precorrin-6A/cobalt-precorrin-6A reductase: cobK.
(10) Cobalt-dihydro-precorrin 6 => Cobalt-precorrin 7. Cobalt-dihydro-precorrin 6 + S-Adenosyl-L-methionine <=> Cobalt-precorrin 7 + S-Adenosyl-L-homocysteine + CO2 (R07774, EC 2.1.1.196). Catalysed by precorrin-6B C5,15-methyltransferase / cobalt-precorrin-6B C5,C15-methyltransferase: OU5_2851.
(11) Cobalt-precorrin 7 => Cobalt-precorrin 8. Cobalt-precorrin 7 + S-Adenosyl-L-methionine <=> Cobalt-precorrin 8 + S-Adenosyl-L-homocysteine (R07775, EC 2.1.1.289). Catalysed by precorrin-6B C5,15-methyltransferase / cobalt-precorrin-6B C5,C15-methyltransferase: OU5_2851.
(12) Cobalt-precorrin 8 <=> Cobyrinate (R05814, EC 5.4.99.60). Catalysed by precorrin-8X/cobalt-precorrin-8 methylmutase: OU5_2848.
(13) Cobyrinate => Cob(II)yrinate a,c diamide. Cobyrinate + 2 L-Glutamine + 2 ATP + 2 H2O <=> Cob(II)yrinate a,c diamide + 2 L-Glutamate + 2 ADP + 2 Orthophosphate (R05815, EC 6.3.5.11). Catalysed by cobyrinic acid a,c-diamide synthase: OU5_5262.

Thiamine biosynthesis, prokaryotes, AIR (+ DXP/glycine) => TMP/TPP (module M00895, partly present)
(1) Sulfur-carrier protein => Adenylyl-[sulfur-carrier protein]. Reaction R07459. No gene is listed for this step.
(2) Adenylyl-[sulfur-carrier protein] => Thiocarboxy-[sulfur-carrier protein]. [Enzyme]-S-sulfanylcysteine + Adenylyl-[sulfur-carrier protein] + Reduced acceptor <=> AMP + Thiocarboxy-[sulfur-carrier protein] + [Enzyme]-cysteine + Acceptor (R07461, EC 2.8.1.4). Catalysed by tRNA uracil 4-sulfurtransferase: thiI (OU5_3118).
(3) New starting compound: Glycine => Iminoglycine. Glycine + Oxygen <=> Iminoglycine + Hydrogen peroxide (R07463, EC 1.4.3.19). Catalysed by glycine oxidase: OU5_4345.
(4) 1-Deoxy-D-xylulose 5-phosphate + Iminoglycine + Thiocarboxy-[sulfur-carrier protein] => 2-[(2R,5Z)-2-Carboxy-4-methylthiazol-5(2H)-ylidene]ethyl phosphate. 1-Deoxy-D-xylulose 5-phosphate + Iminoglycine + Thiocarboxy-[sulfur-carrier protein] <=> 2-[(2R,5Z)-2-Carboxy-4-methylthiazol-5(2H)-ylidene]ethyl phosphate + Sulfur-carrier protein + 2 H2O (R10247, EC 2.8.1.10). Catalysed by thiazole synthase: thiG (OU5_3838).
(5) 2-[(2R,5Z)-2-Carboxy-4-methylthiazol-5(2H)-ylidene]ethyl phosphate => 2-(2-Carboxy-4-methylthiazol-5-yl)ethyl phosphate. Reaction R09977. No gene is listed for this step.
(6) New starting compound: Aminoimidazole ribotide => 4-Amino-2-methyl-5-(phosphooxymethyl)pyrimidine. Aminoimidazole ribotide + S-Adenosyl-L-methionine <=> 4-Amino-2-methyl-5-(phosphooxymethyl)pyrimidine + 5'-Deoxyadenosine + L-Methionine + Formate + CO (R03472, EC 4.1.99.17). Catalysed by phosphomethylpyrimidine synthase: thiC (OU5_2966).
(7) 4-Amino-2-methyl-5-(phosphooxymethyl)pyrimidine => 4-Amino-5-hydroxymethyl-2-methylpyrimidine diphosphate. ATP + 4-Amino-2-methyl-5-(phosphooxymethyl)pyrimidine <=> ADP + 4-Amino-5-hydroxymethyl-2-methylpyrimidine diphosphate (R04509, EC 2.7.4.7). Catalysed by hydroxymethylpyrimidine/phosphomethylpyrimidine kinase: OU5_4237.
(8) 4-Amino-5-hydroxymethyl-2-methylpyrimidine diphosphate + 2-(2-Carboxy-4-methylthiazol-5-yl)ethyl phosphate => Thiamin monophosphate. 4-Amino-5-hydroxymethyl-2-methylpyrimidine diphosphate + 2-(2-Carboxy-4-methylthiazol-5-yl)ethyl phosphate <=> Thiamin monophosphate + Diphosphate + CO2 (R10712, EC 2.5.1.3). Catalysed by thiamine-phosphate pyrophosphorylase: thiE (OU5_4236).
(9) Thiamin monophosphate => Thiamin diphosphate. ATP + Thiamin monophosphate <=> ADP + Thiamin diphosphate (R00617, EC 2.7.4.16). Catalysed by thiamine-monophosphate kinase: OU5_4165.

De novo pyrimidine biosynthesis, glutamine (+ PRPP) => UMP (module M00051, partly present)
(1) L-Glutamine => Carbamoyl phosphate. 2 ATP + L-Glutamine + HCO3- + H2O <=> 2 ADP + Orthophosphate + L-Glutamate + Carbamoyl phosphate (R00575, EC 6.3.5.5). Catalysed by carbamoyl-phosphate synthase large subunit: OU5_2643; carbamoyl-phosphate synthase small subunit: OU5_2644.
(2) Carbamoyl phosphate => N-Carbamoyl-L-aspartate. Carbamoyl phosphate + L-Aspartate <=> Orthophosphate + N-Carbamoyl-L-aspartate (R01397, EC 2.1.3.2). Catalysed by aspartate carbamoyltransferase catalytic subunit: pyrB (OU5_3855).
(3) N-Carbamoyl-L-aspartate => (S)-Dihydroorotate. (S)-Dihydroorotate + H2O <=> N-Carbamoyl-L-aspartate (R01993, EC 3.5.2.3). Catalysed by dihydroorotase: OU5_3496, OU5_3854, pyrC (OU5_4768).
(4) (S)-Dihydroorotate => Orotate. (S)-Dihydroorotate + Quinone <=> Orotate + Hydroquinone (R01868, EC 1.3.5.2). Catalysed by dihydroorotate dehydrogenase: pyrD (OU5_5411).
(5) Orotate + 5-Phospho-alpha-D-ribose 1-diphosphate => Orotidine 5'-phosphate. Orotidine 5'-phosphate + Diphosphate <=> Orotate + 5-Phospho-alpha-D-ribose 1-diphosphate (R01870, EC 2.4.2.10). Catalysed by orotate phosphoribosyltransferase: pyrE (OU5_3608).
(6) Orotidine 5'-phosphate => UMP. Orotidine 5'-phosphate <=> UMP + CO2 (R00965, EC 4.1.1.23). Catalysed by orotidine-5'-phosphate decarboxylase: OU5_5100.

C1-unit interconversion, prokaryotes (module M00140, partly present)
(1) Tetrahydrofolate => 5,10-Methylenetetrahydrofolate. 5,10-Methylenetetrahydrofolate + Glycine + H2O <=> Tetrahydrofolate + L-Serine (R00945, EC 2.1.2.1). Catalysed by glycine hydroxymethyltransferase: glyA3 (OU5_3969), glyA1 (OU5_4308).
(2) 5,10-Methylenetetrahydrofolate <=> 5,10-Methenyltetrahydrofolate. 5,10-Methylenetetrahydrofolate + NADP+ <=> 5,10-Methenyltetrahydrofolate + NADPH (R01220, EC 1.5.1.5). Catalysed by methylenetetrahydrofolate dehydrogenase (NADP+) / methenyltetrahydrofolate cyclohydrolase: folD (OU5_1278).
(3) 5,10-Methenyltetrahydrofolate <=> 10-Formyltetrahydrofolate. 5,10-Methenyltetrahydrofolate + H2O <=> 10-Formyltetrahydrofolate + H+ (R01655, EC 3.5.4.9). Catalysed by methylenetetrahydrofolate dehydrogenase (NADP+) / methenyltetrahydrofolate cyclohydrolase: folD.
(4) 10-Formyltetrahydrofolate => Tetrahydrofolate. Reaction R00943. No gene is listed for this step.

Further reactions
  1,4-Dihydroxy-2-naphthoyl-CoA => 1,4-Dihydroxy-2-naphthoate. 1,4-Dihydroxy-2-naphthoyl-CoA + H2O <=> 1,4-Dihydroxy-2-naphthoate + CoA (R07262, EC 3.1.2.28). Catalysed by 1,4-dihydroxy-2-naphthoyl-CoA hydrolase: OU5_5091.
  Demethylmenaquinol => Menaquinol. Demethylmenaquinol + S-Adenosyl-L-methionine <=> Menaquinol + S-Adenosyl-L-homocysteine (R09736, EC 2.1.1.163). Catalysed by demethylmenaquinone methyltransferase / 2-methoxy-6-polyprenyl-1,4-benzoquinol methylase: ubiE.
  Coproporphyrin III => Fe-coproporphyrin III. Fe-coproporphyrin III + 2 H+ <=> Coproporphyrin III + Fe2+ (R11329, EC 4.99.1.9). Catalysed by protoporphyrin/coproporphyrin ferrochelatase: hemH.
  D-Glucose 1-phosphate => UDP-glucose. UTP + D-Glucose 1-phosphate <=> Diphosphate + UDP-glucose (R00289, EC 2.7.7.9). Catalysed by UTP--glucose-1-phosphate uridylyltransferase: galU (OU5_0181), OU5_5518.
  UDP-glucose => UDP-glucuronate. UDP-glucose + H2O + 2 NAD+ <=> UDP-glucuronate + 2 NADH + 2 H+ (R00286, EC 1.1.1.22). Catalysed by UDPglucose 6-dehydrogenase: OU5_0516, OU5_5840.
  D-4'-Phosphopantothenate => (R)-4'-Phosphopantothenoyl-L-cysteine. CTP + D-4'-Phosphopantothenate + L-Cysteine <=> CMP + Diphosphate + (R)-4'-Phosphopantothenoyl-L-cysteine (R04231, EC 6.3.2.5). Catalysed by phosphopantothenoylcysteine decarboxylase / phosphopantothenate---cysteine ligase: OU5_3613.
  (R)-4'-Phosphopantothenoyl-L-cysteine => Pantetheine 4'-phosphate. (R)-4'-Phosphopantothenoyl-L-cysteine <=> Pantetheine 4'-phosphate + CO2 (R03269, EC 4.1.1.36). Catalysed by phosphopantothenoylcysteine decarboxylase / phosphopantothenate---cysteine ligase: OU5_3613.
  Pantetheine 4'-phosphate => Dephospho-CoA. ATP + Pantetheine 4'-phosphate <=> Diphosphate + Dephospho-CoA (R03035, EC 2.7.7.3). Catalysed by pantetheine-phosphate adenylyltransferase: coaD (OU5_3817).
  Dephospho-CoA => CoA. ATP + Dephospho-CoA <=> ADP + CoA (R00130, EC 2.7.1.24). Catalysed by dephospho-CoA kinase: coaE (OU5_4363).
  3-Aminopropanal => beta-Alanine. 3-Aminopropanal + NAD+ + H2O <=> beta-Alanine + NADH + H+ (R00904, EC 1.2.1.3). Catalysed by aldehyde dehydrogenase (NAD+): OU5_0013, OU5_1974, OU5_6057.
  8-Amino-7-(carboxyamino)nonanoate => Dethiobiotin. 8-Amino-7-(carboxyamino)nonanoate + ATP <=> Dethiobiotin + ADP + Orthophosphate (R12934, EC 6.3.3.3). Catalysed by dethiobiotin synthetase: OU5_4004.
  Siroheme => 12,18-Didecarboxysiroheme. Siroheme <=> 12,18-Didecarboxysiroheme + 2 CO2 (R12000, EC 4.1.1.111). Catalysed by siroheme decarboxylase: nirD (OU5_0461), nirL (OU5_0462), nirG (OU5_0463), nirH (OU5_0464), OU5_P0211, nirL (OU5_P0212), nirG (OU5_P0213), OU5_P0214.
  Chorismate => 4-Amino-4-deoxychorismate. Chorismate + L-Glutamine <=> 4-Amino-4-deoxychorismate + L-Glutamate (R01716, EC 2.6.1.85). Catalysed by para-aminobenzoate synthetase component I: OU5_5381.
  4-Amino-4-deoxychorismate => 4-Aminobenzoate. 4-Amino-4-deoxychorismate <=> 4-Aminobenzoate + Pyruvate (R05553, EC 4.1.3.38). Catalysed by 4-amino-4-deoxychorismate lyase: OU5_1798.
  Phylloquinone => Phylloquinol. Phylloquinone + NADH + H+ <=> Phylloquinol + NAD+ (R03816, EC 1.6.5.2). Catalysed by NAD(P)H dehydrogenase (quinone): OU5_1973, OU5_2742; NAD(P)H dehydrogenase (quinone): OU5_5064, OU5_5771; NAD(P)H dehydrogenase (quinone): OU5_0124.
  Heme => Heme O. Heme + H2O + trans,trans-Farnesyl diphosphate <=> Heme O + Diphosphate (R07411, EC 2.5.1.141). Catalysed by heme o synthase: cyoE1 (OU5_3377), cyoE2 (OU5_4563).
  Heme O => Heme A. Heme O + H2O + 2 Acceptor <=> Heme A + 2 Reduced acceptor (R07412, EC 1.17.99.9). Catalysed by heme a synthase: OU5_3376.
  GTP => 7,8-Dihydroneopterin 3'-triphosphate. GTP + H2O <=> 7,8-Dihydroneopterin 3'-triphosphate + Formate (R00424, EC 3.5.4.16). Catalysed by GTP cyclohydrolase IA: folE2, OU5_2509, OU5_5332; GTP cyclohydrolase IB: folE2.
  7,8-Dihydroneopterin 3'-triphosphate => 6-Pyruvoyltetrahydropterin. 7,8-Dihydroneopterin 3'-triphosphate <=> 6-Pyruvoyltetrahydropterin + Triphosphate (R04286, EC 4.2.3.12). Catalysed by 6-pyruvoyltetrahydropterin/6-carboxytetrahydropterin synthase: OU5_1360.
  4-Methyl-5-(2-phosphooxyethyl)thiazole + 4-Amino-5-hydroxymethyl-2-methylpyrimidine diphosphate => Thiamin monophosphate. 4-Amino-5-hydroxymethyl-2-methylpyrimidine diphosphate + 4-Methyl-5-(2-phosphooxyethyl)thiazole <=> Diphosphate + Thiamin monophosphate (R03223, EC 2.5.1.3). Catalysed by thiamine-phosphate pyrophosphorylase: thiE.
  Menaquinone => Menaquinol. Menaquinone + H+ + NADH <=> Menaquinol + NAD+ (R02964, EC 1.6.5.2). Catalysed by NAD(P)H dehydrogenase (quinone): OU5_1973, OU5_2742; NAD(P)H dehydrogenase (quinone): OU5_5064, OU5_5771; NAD(P)H dehydrogenase (quinone): OU5_0124.
  NAD+ => NADP+. ATP + NAD+ <=> ADP + NADP+ (R00104, EC 2.7.1.23). Catalysed by NAD+ kinase: ppnK (OU5_0665).
  Dihydrofolate <=> Folate. Dihydrofolate + NAD+ <=> Folate + NADH + H+ (R02235, EC 1.5.1.3). Catalysed by dihydrofolate reductase: OU5_3804.
  Folate => Tetrahydrofolate. Tetrahydrofolate + 2 NAD+ <=> Folate + 2 NADH + 2 H+ (R00937, EC 1.5.1.3). Catalysed by dihydrofolate reductase: OU5_3804.
  Tetrahydrofolate <=> THF-L-glutamate. ATP + Tetrahydrofolate + L-Glutamate <=> ADP + Orthophosphate + THF-L-glutamate (R00942, EC 6.3.2.17). Catalysed by dihydrofolate synthase / folylpolyglutamate synthase: OU5_5634.
  Folate => Tetrahydrofolate. Tetrahydrofolate + 2 NADP+ <=> Folate + 2 NADPH + 2 H+ (R00940, EC 1.5.1.3). Catalysed by dihydrofolate reductase: OU5_3804.
  Dihydrofolate <=> Folate. Dihydrofolate + NADP+ <=> Folate + NADPH + H+ (R02236, EC 1.5.1.3). Catalysed by dihydrofolate reductase: OU5_3804.
  UDP-glucuronate <=> UDP-D-galacturonate (R01385, EC 5.1.3.6). Catalysed by UDP-glucuronate 4-epimerase: OU5_5839.
  4-Amino-5-hydroxymethyl-2-methylpyrimidine => 4-Amino-2-methyl-5-(phosphooxymethyl)pyrimidine. ATP + 4-Amino-5-hydroxymethyl-2-methylpyrimidine <=> ADP + 4-Amino-2-methyl-5-(phosphooxymethyl)pyrimidine (R03471, EC 2.7.1.49). Catalysed by hydroxymethylpyrimidine/phosphomethylpyrimidine kinase: OU5_4237.
  Enzyme N6-(dihydrolipoyl)lysine <=> Enzyme N6-(lipoyl)lysine. Enzyme N6-(dihydrolipoyl)lysine + NAD+ <=> Enzyme N6-(lipoyl)lysine + NADH + H+ (R07618, EC 1.8.1.4). Catalysed by dihydrolipoyl dehydrogenase: OU5_3487, lpdA (OU5_5233), OU5_6088.
  Pyridoxal <=> Pyridoxal phosphate. ATP + Pyridoxal <=> ADP + Pyridoxal phosphate (R00174, EC 2.7.1.35). Catalysed by pyridoxine kinase: pdxY (OU5_3509).
  L-Methionine => S-Adenosyl-L-methionine. Orthophosphate + Diphosphate + S-Adenosyl-L-methionine <=> ATP + L-Methionine + H2O (R00177, EC 2.5.1.6). Catalysed by S-adenosylmethionine synthetase: metK (OU5_3908).
  Nicotinamide => Nicotinate. Nicotinamide + H2O <=> Nicotinate + Ammonia (R01268, EC 3.5.1.19). Catalysed by nicotinamidase/pyrazinamidase: OU5_0553.
  Nicotinate => Nicotinate D-ribonucleotide. Nicotinate D-ribonucleotide + Diphosphate + ADP + Orthophosphate <=> Nicotinate + 5-Phospho-alpha-D-ribose 1-diphosphate + ATP + H2O + H+ (R01724, EC 6.3.4.21). Catalysed by nicotinate phosphoribosyltransferase: pncB (OU5_2907).
  Cob(I)alamin => Cobamide coenzyme. ATP + Cob(I)alamin <=> Triphosphate + Cobamide coenzyme (R01492, EC 2.5.1.17). Catalysed by cob(I)alamin adenosyltransferase: OU5_4860; cob(I)alamin adenosyltransferase: OU5_5261.
  Pyridoxine <=> Pyridoxine phosphate. ATP + Pyridoxine <=> ADP + Pyridoxine phosphate (R01909, EC 2.7.1.35). Catalysed by pyridoxine kinase: pdxY.
  3-(4-Hydroxyphenyl)pyruvate => Homogentisate. 3-(4-Hydroxyphenyl)pyruvate + Oxygen <=> Homogentisate + CO2 (R02521, EC 1.13.11.27). Catalysed by 4-hydroxyphenylpyruvate dioxygenase: hpd (OU5_0193).
  L-Cysteine => [Enzyme]-S-sulfanylcysteine. [Enzyme]-cysteine + L-Cysteine <=> [Enzyme]-S-sulfanylcysteine + L-Alanine (R07460, EC 2.8.1.7). Catalysed by cysteine desulfurase: OU5_1459, OU5_4645.
  Reduced FMN => Dimethylbenzimidazole. Reduced FMN + Oxygen <=> Dimethylbenzimidazole + D-Erythrose 4-phosphate + H2O (R09083, EC 1.13.11.79). Catalysed by 5,6-dimethylbenzimidazole synthase: OU5_5263.
  7,8-Dihydrobiopterin => Tetrahydrobiopterin. Tetrahydrobiopterin + NADP+ <=> 7,8-Dihydrobiopterin + NADPH + H+ (R11765, EC 1.5.1.3). Catalysed by dihydrofolate reductase: OU5_3804.
  THF-polyglutamate <=> THF-polyglutamate. ATP + THF-polyglutamate(n) + L-Glutamate <=> ADP + Orthophosphate + THF-polyglutamate(n+1) (R04241, EC 6.3.2.17). Catalysed by dihydrofolate synthase / folylpolyglutamate synthase: OU5_5634.

Other genes on the map
  OU5_0438: hypothetical protein [K24843]

Modules complete in this genome
  Riboflavin biosynthesis, plants and bacteria, GTP => riboflavin/FMN/FAD (M00125)
  Tetrahydrofolate biosynthesis, GTP => THF (M00126)
  Adenine ribonucleotide biosynthesis, IMP => ADP,ATP (M00049)
  Pyrimidine ribonucleotide biosynthesis, UMP => UDP/UTP,CDP/CTP (M00052)
  NAD biosynthesis, aspartate => quinolinate => NAD (M00115)
  Ubiquinone biosynthesis, prokaryotes, chorismate (+ polyprenyl-PP) => ubiquinol (M00117)
  Glutathione biosynthesis, glutamate => glutathione (M00118)
  Pantothenate biosynthesis, valine/L-aspartate => pantothenate (M00119)
  Heme biosynthesis, plants and bacteria, glutamate => heme (M00121)
  Cobalamin biosynthesis, cobyrinate a,c-diamide => cobalamin (M00122)
  Biotin biosynthesis, pimeloyl-ACP/CoA => biotin (M00123)
  Pyridoxal phosphate biosynthesis, erythrose-4P => pyridoxal-P (M00124)
  Pimeloyl-ACP biosynthesis, BioC-BioH pathway, malonyl-ACP => pimeloyl-ACP (M00572)
  Siroheme biosynthesis, glutamyl-tRNA => siroheme (M00846)
  Lipoic acid biosynthesis, plants and bacteria, octanoyl-ACP => dihydrolipoyl-E2/H (M00881)
  Molybdenum cofactor biosynthesis, GTP => molybdenum cofactor (M00880)
  Cobalamin biosynthesis, aerobic, uroporphyrinogen III => precorrin 2 => cobyrinate a,c-diamide (M00925)
  Ubiquinone biosynthesis, O2-independent, prokaryotes, chorismate (+ polyprenyl-PP) => ubiquinol (M00989)
